One subsystem of GCF_964251955.1 (pascalaldo/bigg_models_data), a genome-scale metabolic model of an organism or community that the file does not name: 8 reactions and 12 genes.
The model file names no subsystems; reactions are grouped by the subsystem or pathway that their identifiers have in BiGG, VMH, KEGG or MetaCyc, so a group may be only a fragment of its pathway.

reaction | equation | compartment | EC | gene rule | PMID
A6PAG | ATP + D-Galactose => ADP + D-Galactose 6-phosphate + H+ | cytosol | - | CLOINNGCF_964251955_05165 | -
A6PAG2 | ATP + Beta D-Galactose => ADP + D-Galactose 6-phosphate + H+ | cytosol | - | CLOINNGCF_964251955_05165 | -
ABFPT2 | ATP + Beta-D-fructose => ADP + D-Fructose 6-phosphate + H+ | cytosol | - | - | -
CD6P | CTP + D-Fructose 6-phosphate => CDP + D-Fructose 1,6-bisphosphate + H+ | cytosol | - | CLOINNGCF_964251955_04935 | -
ID6P | D-Fructose 6-phosphate + ITP => D-Fructose 1,6-bisphosphate + H+ + IDP | cytosol | - | CLOINNGCF_964251955_04935 | -
UTP:D-fructose-6-phosphate 1-phosphotransferase EC:2.7.1.11 | D-Fructose 6-phosphate + UTP => D-Fructose 1,6-bisphosphate + H+ + UDP | cytosol | - | CLOINNGCF_964251955_04935 | -
D Fructose 1 phosphate D glyceraldehyde 3 phosphate lyase | D-Fructose 1-phosphate <=> Dihydroxyacetone phosphate + D-Glyceraldehyde | cytosol | 4.1.2.13 | CLOINNGCF_964251955_02580 or CLOINNGCF_964251955_08820 or CLOINNGCF_964251955_09315 or CLOINNGCF_964251955_09485 or CLOINNGCF_964251955_11180 or CLOINNGCF_964251955_15130 or CLOINNGCF_964251955_15185 | -
D sorbitol dehydrogenase  D fructose producing | NAD+ + D-Sorbitol => D-Fructose + H+ + NADH | cytosol | 1.1.1.14, 1.1.1.15 | CLOINNGCF_964251955_03550 or CLOINNGCF_964251955_03790 or CLOINNGCF_964251955_16140 | -

Genes: CLOINNGCF_964251955_05165, CLOINNGCF_964251955_04935, CLOINNGCF_964251955_02580, CLOINNGCF_964251955_08820, CLOINNGCF_964251955_09315, CLOINNGCF_964251955_09485, CLOINNGCF_964251955_11180, CLOINNGCF_964251955_15130, CLOINNGCF_964251955_15185, CLOINNGCF_964251955_03550, CLOINNGCF_964251955_03790, CLOINNGCF_964251955_16140

Subsystem: Fructose and mannose metabolism